A KEGG organism pathway
Organism: Enterobacter hormaechei subsp. xiangfangensis (Prokaryotes > Bacteria > Enterobacteria > Enterobacter)
The steps and any description are KEGG's general ones. This genome's genes are matched to them by orthology.

Reaction sequence 1
(1) 3,4-Dihydroxyphenylacetate => 2-Hydroxy-5-carboxymethylmuconate semialdehyde. 3,4-Dihydroxyphenylacetate + Oxygen <=> 2-Hydroxy-5-carboxymethylmuconate semialdehyde (R03303, EC 1.13.11.15). Catalysed by 3,4-dihydroxyphenylacetate 2,3-dioxygenase: BFV63_03005.
(2) 2-Hydroxy-5-carboxymethylmuconate semialdehyde => 5-Carboxymethyl-2-hydroxymuconate. 2-Hydroxy-5-carboxymethylmuconate semialdehyde + NAD+ + H2O <=> 5-Carboxymethyl-2-hydroxymuconate + NADH + H+ (R04418, EC 1.2.1.60). Catalysed by 5-carboxymethyl-2-hydroxymuconic-semialdehyde dehydrogenase: BFV63_03010.
(3) 5-Carboxymethyl-2-hydroxymuconate <=> 5-Carboxy-2-oxohept-3-enedioate (R04379, EC 5.3.3.10). Catalysed by 5-carboxymethyl-2-hydroxymuconate isomerase: BFV63_03000.
(4) 5-Carboxy-2-oxohept-3-enedioate => 2-Hydroxyhepta-2,4-dienedioate. 5-Carboxy-2-oxohept-3-enedioate <=> 2-Hydroxyhepta-2,4-dienedioate + CO2 (R04380, EC 4.1.1.68). Catalysed by 5-oxopent-3-ene-1,2,5-tricarboxylate decarboxylase / 2-hydroxyhepta-2,4-diene-1,7-dioate isomerase: BFV63_03015.
(5) 2-Hydroxyhepta-2,4-dienedioate => 2-Oxohept-3-enedioate. 2-Oxohept-3-enedioate <=> 2-Hydroxyhepta-2,4-dienedioate (R04134, EC 5.3.3.-). Catalysed by 5-oxopent-3-ene-1,2,5-tricarboxylate decarboxylase / 2-hydroxyhepta-2,4-diene-1,7-dioate isomerase: BFV63_03015.

Further reactions
  2-Hydroxymuconate <=> gamma-Oxalocrotonate (R03966, EC 5.3.2.6). Catalysed by 4-oxalocrotonate tautomerase: BFV63_11520.
  Acetaldehyde => Acetyl-CoA. Acetaldehyde + CoA + NAD+ <=> Acetyl-CoA + NADH + H+ (R00228, EC 1.2.1.10). Catalysed by acetaldehyde dehydrogenase / alcohol dehydrogenase: BFV63_12400.
  2-Hydroxy-5-methyl-cis,cis-muconate <=> 2-Oxo-5-methyl-cis-muconate (R05389, EC 5.3.2.6). Catalysed by 4-oxalocrotonate tautomerase: BFV63_11520.
  trans-Cinnamate => cis-3-(3-Carboxyethenyl)-3,5-cyclohexadiene-1,2-diol. trans-Cinnamate + Oxygen + NADH + H+ <=> cis-3-(3-Carboxyethenyl)-3,5-cyclohexadiene-1,2-diol + NAD+ (R06783, EC 1.14.12.19). Catalysed by 3-phenylpropionate/trans-cinnamate dioxygenase ferredoxin reductase component: BFV63_18330.
  2-Carboxy-2,5-dihydro-5-oxofuran-2-acetate => 2-Oxo-2,3-dihydrofuran-5-acetate. 2-Carboxy-2,5-dihydro-5-oxofuran-2-acetate <=> 2-Oxo-2,3-dihydrofuran-5-acetate + CO2 (R03470, EC 4.1.1.44). Catalysed by 4-carboxymuconolactone decarboxylase: BFV63_11150.
  Phenol => 4-Hydroxybenzoate. 4-Hydroxybenzoate <=> Phenol + CO2 (R01238, EC 4.1.1.61). Catalysed by vanillate/4-hydroxybenzoate decarboxylase subunit C: BFV63_17410; flavin prenyltransferase: BFV63_15315, BFV63_17415; vanillate/4-hydroxybenzoate decarboxylase subunit D: BFV63_17405.
  4-Hydroxyphenylacetate => 3,4-Dihydroxyphenylacetate. 4-Hydroxyphenylacetate + Oxygen + NADH + H+ <=> 3,4-Dihydroxyphenylacetate + NAD+ + H2O (R02698, EC 1.14.14.9). Catalysed by 4-hydroxyphenylacetate 3-monooxygenase: BFV63_02975; flavin reductase (NADH): BFV63_02970.
  Phenylpropanoate => cis-3-(Carboxy-ethyl)-3,5-cyclo-hexadiene-1,2-diol. Phenylpropanoate + Oxygen + NADH + H+ <=> cis-3-(Carboxy-ethyl)-3,5-cyclo-hexadiene-1,2-diol + NAD+ (R06782, EC 1.14.12.19). Catalysed by 3-phenylpropionate/trans-cinnamate dioxygenase ferredoxin reductase component: BFV63_18330.
  1-Hydroxymethylnaphthalene => 1-Naphthaldehyde. 1-Hydroxymethylnaphthalene + NAD+ <=> 1-Naphthaldehyde + NADH + H+ (R06917, EC 1.1.1.1). Catalysed by alcohol dehydrogenase: BFV63_21775; S-(hydroxymethyl)glutathione dehydrogenase / alcohol dehydrogenase: BFV63_10710; acetaldehyde dehydrogenase / alcohol dehydrogenase: BFV63_12400; alcohol dehydrogenase, propanol-preferring: BFV63_11390.
  (2-Naphthyl)methanol => 2-Naphthaldehyde. (2-Naphthyl)methanol + NAD+ <=> 2-Naphthaldehyde + NADH + H+ (R06927, EC 1.1.1.1). Catalysed by alcohol dehydrogenase: BFV63_21775; S-(hydroxymethyl)glutathione dehydrogenase / alcohol dehydrogenase: BFV63_10710; acetaldehyde dehydrogenase / alcohol dehydrogenase: BFV63_12400; alcohol dehydrogenase, propanol-preferring: BFV63_11390.

This pathway is Degradation of aromatic compounds - Enterobacter hormaechei subsp. xiangfangensis.
KEGG pathway exf01220
Class: Pathway map

Modules complete in this genome
  Homoprotocatechuate degradation, homoprotocatechuate => 2-oxohept-3-enedioate (M00533)
